Glycolysis / Gluconeogenesis in Mycoplasma yeatsii GM274B
Subsystem of KBase model GCF_000875755.1, a genome-scale metabolic model of Mycoplasma yeatsii GM274B. It holds 15 reactions and 13 genes.
The model file names no subsystems; reactions are grouped by the subsystem or pathway that their identifiers have in BiGG, VMH, KEGG or MetaCyc, so a group may be only a fragment of its pathway.

reaction | equation | compartment | EC | gene rule | PMID
rxn00781_c0: D-Glyceraldehyde-3-phosphate:NAD+ oxidoreductase(phosphorylating) | NAD + Phosphate + Glyceraldehyde3-phosphate <-> NADH + H+ + 1,3-Bisphospho-D-glycerate | cytosol | 1.2.1.12, 1.2.1.59 | MYE_RS02800 | -
rxn01100_c0: ATP:3-phospho-D-glycerate 1-phosphotransferase | ATP + 3-Phosphoglycerate <-> ADP + 1,3-Bisphospho-D-glycerate | cytosol | 2.7.2.3 | MYE_RS02795 | -
rxn00499_c0: (S)-Lactate:NAD+ oxidoreductase | NAD + L-Lactate <-> NADH + Pyruvate + H+ | cytosol | 1.1.1.27 | MYE_RS00365 | -
rxn00148_c0: ATP:pyruvate 2-O-phosphotransferase | ATP + Pyruvate <-> ADP + Phosphoenolpyruvate + H+ | cytosol | 2.7.1.40 | MYE_RS03070 | -
rxn00459_c0: 2-phospho-D-glycerate hydro-lyase (phosphoenolpyruvate-forming) | 2-Phospho-D-glycerate <-> H2O + Phosphoenolpyruvate | cytosol | 4.2.1.11 | MYE_RS02450 | -
rxn00011_c0: pyruvate:thiamin diphosphate acetaldehydetransferase (decarboxylating) | Pyruvate + TPP + H+ -> CO2 + 2-Hydroxyethyl-ThPP | cytosol | 1.2.4.1, 2.2.1.6, 4.1.1.1 | MYE_RS02225 and MYE_RS02220 | -
rxn02342_c0: 2-(alpha-Hydroxyethyl)thiamine diphosphate:lipoamide | Lipoamide + 2-Hydroxyethyl-ThPP <-> TPP + S-Acetyldihydrolipoamide | cytosol | 1.2.4.1 | MYE_RS02225 and MYE_RS02220 | -
rxn01871_c0: acetyl-CoA:enzyme N6-(dihydrolipoyl)lysine S-acetyltransferase | Acetyl-CoA + Dihydrolipoamide <-> CoA + S-Acetyldihydrolipoamide | cytosol | 2.3.1.12 | MYE_RS02215 | -
rxn00747_c0: D-glyceraldehyde-3-phosphate aldose-ketose-isomerase | Glyceraldehyde3-phosphate <-> Glycerone-phosphate | cytosol | 5.3.1.1 | MYE_RS02915 | -
rxn01106_c0: 2-Phospho-D-glycerate 2,3-phosphomutase | 2-Phospho-D-glycerate <-> 3-Phosphoglycerate | cytosol | 5.4.2.1, 5.4.2.11, 5.4.2.12 | MYE_RS02905 | -
rxn00543_c0: Ethanol:NAD+ oxidoreductase | NAD + Ethanol <-> NADH + H+ + Acetaldehyde | cytosol | 1.1.1.1, 1.1.1.71 | MYE_RS00095 | -
rxn01977_c0: alpha-D-Glucose 6-phosphate ketol-isomerase | D-glucose-6-phosphate <-> beta-D-Glucose 6-phosphate | cytosol | 5.1.3.15, 5.3.1.9 | MYE_RS02575 | -
rxn02380_c0: beta-D-Glucose 6-phosphate ketol-isomerase | beta-D-Glucose 6-phosphate <-> D-fructose-6-phosphate | cytosol | 5.3.1.9 | MYE_RS02575 | -
rxn00779_c0: D-glyceraldehyde 3-phosphate:NADP+ oxidoreductase | H2O + NADP + Glyceraldehyde3-phosphate -> NADPH + 2 H+ + 3-Phosphoglycerate | cytosol | 1.2.1.9 | MYE_RS01035 | -
rxn00704_c0: alpha-D-Glucose 1-phosphate 1,6-phosphomutase | D-glucose-6-phosphate -> Glucose-1-phosphate | cytosol | 5.4.2.2, 5.4.2.5 | - | -

Genes: MYE_RS02225, MYE_RS02220, MYE_RS03070, MYE_RS02800, MYE_RS02575, MYE_RS00365, MYE_RS02915, MYE_RS02215, MYE_RS02795, MYE_RS02905, MYE_RS00095, MYE_RS02450, MYE_RS01035